Carbon fixation in photosynthetic organisms in Calothrix sp. 336/3
Subsystem of KBase model GCF_000734895.2, a genome-scale metabolic model of Calothrix sp. 336/3. It holds 6 reactions and 12 genes.
The model file names no subsystems; reactions are grouped by the subsystem or pathway that their identifiers have in BiGG, VMH, KEGG or MetaCyc, so a group may be only a fragment of its pathway.

- ATP + D-Ribulose5-phosphate <=> ADP + H+ + D-Ribulose 1,5-bisphosphate in the cytosol. ATP:D-ribulose-5-phosphate 1-phosphotransferase (EC 2.7.1.19), encoded by IJ00_RS25620.
- H2O + CO2 + D-Ribulose 1,5-bisphosphate <=> 2 H+ + 2 3-Phosphoglycerate in the cytosol. 3-phospho-D-glycerate carboxy-lyase (dimerizing; D-ribulose-1,5-bisphosphate-forming) (EC 4.1.1.39), encoded by IJ00_RS07480 or IJ00_RS07470.
- Sedoheptulose 1,7-bisphosphate <=> Glycerone-phosphate + D-Erythrose4-phosphate in the cytosol. Sedoheptulose 1,7-bisphosphate D-glyceraldehyde-3-phosphate-lyase (EC 4.1.2.-, 4.1.2.13), encoded by IJ00_RS11305 or IJ00_RS09720.
- D-fructose-6-phosphate + Glyceraldehyde3-phosphate <=> D-Xylulose5-phosphate + D-Erythrose4-phosphate in the cytosol. D-Fructose 6-phosphate:D-glyceraldehyde-3-phosphate glycolaldehyde transferase (EC 2.2.1.1), encoded by IJ00_RS17115 and IJ00_RS20440.
- H2O + Sedoheptulose 1,7-bisphosphate => Phosphate + Sedoheptulose7-phosphate in the cytosol. Sedoheptulose 1,7-bisphosphate 1-phosphohydrolase (EC 3.1.3.11, 3.1.3.37), encoded by IJ00_RS12470.
- Phosphate + D-fructose-6-phosphate => H2O + Acetylphosphate + D-Erythrose4-phosphate in the cytosol. D-fructose-6-phosphate D-erythrose-4-phosphate-lyase (adding phosphate; acetyl-phosphate-forming) (EC 4.1.2.22), encoded by IJ00_RS09670 and IJ00_RS07715 and IJ00_RS23325 and IJ00_RS09665.

Genes: IJ00_RS25620, IJ00_RS11305, IJ00_RS09720, IJ00_RS12470, IJ00_RS07480, IJ00_RS07470, IJ00_RS09670, IJ00_RS07715, IJ00_RS23325, IJ00_RS09665, IJ00_RS17115, IJ00_RS20440